Organism: Homo sapiens
Category: Metabolic

## Summary
A triglyceride (TG, triacylglycerol, TAG, or triacylglyceride) is an ester derived from glycerol and three fatty acids. Triglycerides are the main constituents of body fat in humans and other animals, as well as vegetable fat. They are also present in the blood to enable the bidirectional transference of adipose fat and blood glucose from the liver, and are a major component of human skin oils. (Wikipedia) De novo biosynthesis of triglycerides is also known as the phosphatidic acid pathway, and it is mainly associated with the liver and adipose tissue. All membrane-localized enzymes are coloured dark green in the image. First, dihydroxyacetone phosphate (or glycerone phosphate) from glycolysis is used by the cytosolic enzyme glycerol-3-phosphate dehydrogenase [NAD(+)] to synthesize sn-glycerol 3-phosphate. Second, the mitochondrial outer membrane enzyme glycerol-3-phosphate acyltransferase esterifies an acyl-group to the sn-1 position of sn-glycerol 3-phosphate to form 1-acyl-sn-glycerol 3-phosphate (lysophosphatidic acid or LPA). The next three steps are localized to the endoplasmic reticulum membrane. The enzyme 1-acyl-sn-glycerol-3-phosphate acyltransferase converts LPA into phosphatidic acid (1,2-diacyl-sn-glycerol 3-phosphate) by esterifying an acyl-group to the sn-2 position of the glycerol backbone. Next, magnesium-dependent phosphatidate phosphatase catalyzes the conversion of phosphatidic acid into diacylglycerol. Last, the enzyme diacylglycerol O-acyltransferase synthesizes triacylglycerol from diacylglycerol and a fatty acyl-CoA.

## Proteins
Glycerol-3-phosphate acyltransferase 1, mitochondrial (GPAM, Q9HCL2); Glycerol-3-phosphate dehydrogenase [NAD(+)], cytoplasmic (GPD1, P21695); 1-acyl-sn-glycerol-3-phosphate acyltransferase alpha (AGPAT1, Q99943); Diacylglycerol O-acyltransferase 1 (DGAT1, O75907); Phosphatidate phosphatase LPIN1 (LPIN1, Q14693)

## Metabolites
Coenzyme A; DG(10:0/17:0/0:0); Decanoyl-CoA; Dihydroxyacetone phosphate; Docosanoyl-CoA; Glycerol 3-phosphate; Heptadecanoyl-CoA; Hydrogen Ion; LPA(10:0/0:0); NAD; NADH; PA(10:0/17:0); Phosphate; TG(10:0/17:0/22:0); Water

## Reactions
1. NADH + Dihydroxyacetone phosphate + Hydrogen Ion => NAD + Glycerol 3-phosphate; enzyme: Glycerol-3-phosphate dehydrogenase [NAD(+)], cytoplasmic (GPD1)
2. Decanoyl-CoA + Glycerol 3-phosphate => Coenzyme A + LPA(10:0/0:0); enzyme: Glycerol-3-phosphate acyltransferase 1, mitochondrial (GPAM)
3. Heptadecanoyl-CoA + LPA(10:0/0:0) => Coenzyme A + PA(10:0/17:0); enzyme: 1-acyl-sn-glycerol-3-phosphate acyltransferase alpha (AGPAT1)
4. PA(10:0/17:0) + Water => DG(10:0/17:0/0:0) + Phosphate; enzyme: Phosphatidate phosphatase LPIN1 (LPIN1)
5. DG(10:0/17:0/0:0) + Docosanoyl-CoA => Coenzyme A + TG(10:0/17:0/22:0); enzyme: Diacylglycerol O-acyltransferase 1 (DGAT1)

## Linked pathways
Glycolysis via Dihydroxyacetone phosphate

## References
PMID 18238778, PMID 21873652, PMID 16214399, PMID 8944226, PMID 24549054, PMID 7772607, PMID 14702039, PMID 17974005

Pathway: De Novo Triacylglycerol Biosynthesis TG(10:0/17:0/22:0) (SMP0026689, PW027564)